AGORA2 Salmonella enterica subsp enterica serovar Enteritidis str 648904 3 6: Selenoamino acid metabolism
Organism: Salmonella enterica subsp enterica serovar Enteritidis str 648904 3 6
3 reactions and 4 genes.

- H2O + Se-Adenosylselenohomocysteine -> Adenosine + Selenohomocysteine in the cytosol. Se-Adenosylselenohomocysteine Hydrolase (EC 3.3.1.1), encoded by WP_001007166.1.
- ATP + H2O + Selenide -> AMP + phosphate + Selenophosphate in the cytosol. Selenophosphate Synthase (EC 2.7.9.3), encoded by SEEE0436_RS30125 or WP_000434523.1.
- Selenophosphate + L-Seryl-tRNA(Sec) -> H+ + phosphate + L-Selenocysteinyl-tRNA(Sec) in the cytosol. selenocysteine synthase (EC 2.9.1.1), encoded by WP_000933988.1.